EMBL GEMs Faecalitalea cylindroides T2 87: Methionine Metabolism
Organism: Faecalitalea cylindroides T2 87
5 reactions and 4 genes.
The model file names no subsystems; reactions are grouped by the subsystem or pathway that their identifiers have in BiGG, VMH, KEGG or MetaCyc, so a group may be only a fragment of its pathway.

- S-Adenosyl-L-homocysteine + H2O ⇌ Adenosine + L-Homocysteine in the cytosol. Adenosylhomocysteinase (EC 3.3.1.1), no gene assigned.
- L-Homocysteine + L-Serine → L-Cystathionine + H2O in the cytosol. Cystathionine beta synthase (EC 4.2.1.22), no gene assigned.
- L-Cystathionine + H2O → L-Homocysteine + Ammonium + Pyruvate in the cytosol. Cystathionine b-lyase (EC 4.4.1.8), encoded by WP_044932834.1.
- 5-Methyltetrahydrofolate + L-Homocysteine → L-Methionine + 5,6,7,8-Tetrahydrofolate in the cytosol. METS (EC 2.1.1.13), no gene assigned.
- ATP + H2O + L-Methionine → S-Adenosyl-L-methionine + Phosphate + Diphosphate in the cytosol. Methionine adenosyltransferase (EC 2.5.1.6), encoded by metK [WP_015536259_1] or WP_015536459.1 or WP_044933436.1.